MetaCyc:gluconeogenesis I in an organism or community that the file does not name
Subsystem of Model Exported from COBRA Toolbox (emilpaulitz/PCM), a genome-scale metabolic model of an organism or community that the file does not name. It holds 28 reactions and 14 genes.

1. ATP:pyruvate,water phosphotransferase (R00199)
   H2O, water + Adenosine 5-triphosphate + Pyruvate → Adenosine 5-monophosphate + Orthophosphate + Phosphoenolpyruvate + 2 H+, proton  (chloroplast)
   Note: Evidence and GPR from Uniprot or BRENDA

2. 2-phospho-D-glycerate hydro-lyase (phosphoenolpyruvate-forming) (reversible) (R00658_REV), EC 4.2.1.11
   H2O, water + Phosphoenolpyruvate → 2-Phosphoglycerate  (chloroplast)
   Genes: ATBur_0_1G66150

3. 2-phospho-D-glycerate hydro-lyase (phosphoenolpyruvate-forming) (R00658), EC 4.2.1.11
   2-Phosphoglycerate → H2O, water + Phosphoenolpyruvate  (chloroplast)
   Genes: ATBur_0_1G66150

4. D-Fructose-1,6-bisphosphate 1-phosphohydrolase (R00762), EC 3.1.3.11
   H2O, water + Fructose 1,6-bisphosphate → Orthophosphate + 2 H+, proton + D-Fructose 6-phosphate  (chloroplast)
   Genes: ATBur_0_3G49330

5. (S)-malate:NAD+ oxidoreductase (reversible) (R00342_REV), EC 1.1.1.37
   NADH + Oxaloacetate + H+, proton → Malate + NAD+  (chloroplast)
   Genes: ATBur_0_3G43060

6. (S)-malate:NAD+ oxidoreductase (R00342), EC 1.1.1.37
   Malate + NAD+ → NADH + Oxaloacetate + H+, proton  (chloroplast)
   Genes: ATBur_0_3G43060

7. D-glyceraldehyde-3-phosphate:NAD+ oxidoreductase (phosphorylating) (reversible) (R01061_REV_EXP_1), EC 1.2.1.12
   NADH + H+, proton + 3-Phospho-D-glyceroyl phosphate → Orthophosphate + Glyceraldehyde 3-phosphate + NAD+  (chloroplast)
   Genes: ATBur_0_1G24940

8. D-glyceraldehyde-3-phosphate aldose-ketose-isomerase (R01015), EC 5.3.1.1
   Glyceraldehyde 3-phosphate → glycerone phosphate  (chloroplast)
   Genes: ATBur_0_2G20880

9. D-glyceraldehyde-3-phosphate aldose-ketose-isomerase (reversible) (R01015_REV), EC 5.3.1.1
   glycerone phosphate → Glyceraldehyde 3-phosphate  (chloroplast)
   Genes: ATBur_0_2G20880

10. D-glyceraldehyde-3-phosphate:NAD+ oxidoreductase (phosphorylating) (R01061_EXP_1), EC 1.2.1.12
   Orthophosphate + Glyceraldehyde 3-phosphate + NAD+ → NADH + H+, proton + 3-Phospho-D-glyceroyl phosphate  (chloroplast)
   Genes: ATBur_0_1G24940

11. D-glyceraldehyde-3-phosphate:NAD+ oxidoreductase (phosphorylating) (reversible) (R01061_REV_EXP_2), EC 1.2.1.12
   NADH + H+, proton + 3-Phospho-D-glyceroyl phosphate → Orthophosphate + Glyceraldehyde 3-phosphate + NAD+  (chloroplast)
   Genes: ATBur_0_1G71390

12. D-glyceraldehyde-3-phosphate:NAD+ oxidoreductase (phosphorylating) (R01061_EXP_2), EC 1.2.1.12
   Orthophosphate + Glyceraldehyde 3-phosphate + NAD+ → NADH + H+, proton + 3-Phospho-D-glyceroyl phosphate  (chloroplast)
   Genes: ATBur_0_1G71390

13. D-fructose-1,6-bisphosphate D-glyceraldehyde-3-phosphate-lyase (glycerone-phosphate-forming) (reversible) (R01068_REV_EXP_1), EC 4.1.2.13
   4 H+, proton + glycerone phosphate + Glyceraldehyde 3-phosphate → Fructose 1,6-bisphosphate  (chloroplast)
   Genes: ATBur_0_2G10110

14. D-fructose-1,6-bisphosphate D-glyceraldehyde-3-phosphate-lyase (glycerone-phosphate-forming) (R01068_EXP_1), EC 4.1.2.13
   Fructose 1,6-bisphosphate → 4 H+, proton + glycerone phosphate + Glyceraldehyde 3-phosphate  (chloroplast)
   Genes: ATBur_0_2G10110

15. D-fructose-1,6-bisphosphate D-glyceraldehyde-3-phosphate-lyase (glycerone-phosphate-forming) (reversible) (R01068_REV_EXP_2), EC 4.1.2.13
   4 H+, proton + glycerone phosphate + Glyceraldehyde 3-phosphate → Fructose 1,6-bisphosphate  (chloroplast)
   Genes: ATBur_0_2G21050

16. D-fructose-1,6-bisphosphate D-glyceraldehyde-3-phosphate-lyase (glycerone-phosphate-forming) (R01068_EXP_2), EC 4.1.2.13
   Fructose 1,6-bisphosphate → 4 H+, proton + glycerone phosphate + Glyceraldehyde 3-phosphate  (chloroplast)
   Genes: ATBur_0_2G21050

17. D-fructose-1,6-bisphosphate D-glyceraldehyde-3-phosphate-lyase (glycerone-phosphate-forming) (reversible) (R01068_REV_EXP_3), EC 4.1.2.13
   4 H+, proton + glycerone phosphate + Glyceraldehyde 3-phosphate → Fructose 1,6-bisphosphate  (chloroplast)
   Genes: ATBur_0_4G46120

18. D-fructose-1,6-bisphosphate D-glyceraldehyde-3-phosphate-lyase (glycerone-phosphate-forming) (R01068_EXP_3), EC 4.1.2.13
   Fructose 1,6-bisphosphate → 4 H+, proton + glycerone phosphate + Glyceraldehyde 3-phosphate  (chloroplast)
   Genes: ATBur_0_4G46120

19. ATP:3-phospho-D-glycerate 1-phosphotransferase (reversible) (R01512_REV_EXP_1), EC 2.7.2.3
   Adenosine 5-diphosphate + 3-Phospho-D-glyceroyl phosphate → Adenosine 5-triphosphate + 3-Phosphoglycerate  (chloroplast)
   Genes: ATBur_0_1G51190

20. ATP:3-phospho-D-glycerate 1-phosphotransferase (R01512_EXP_1), EC 2.7.2.3
   Adenosine 5-triphosphate + 3-Phosphoglycerate → Adenosine 5-diphosphate + 3-Phospho-D-glyceroyl phosphate  (chloroplast)
   Genes: ATBur_0_1G51190

21. ATP:3-phospho-D-glycerate 1-phosphotransferase (reversible) (R01512_REV_EXP_2), EC 2.7.2.3
   Adenosine 5-diphosphate + 3-Phospho-D-glyceroyl phosphate → Adenosine 5-triphosphate + 3-Phosphoglycerate  (chloroplast)
   Genes: ATBur_0_3G21650

22. ATP:3-phospho-D-glycerate 1-phosphotransferase (R01512_EXP_2), EC 2.7.2.3
   Adenosine 5-triphosphate + 3-Phosphoglycerate → Adenosine 5-diphosphate + 3-Phospho-D-glyceroyl phosphate  (chloroplast)
   Genes: ATBur_0_3G21650

23. D-phosphoglycerate 2,3-phosphomutase (reversible) (R01518_REV_EXP_1), EC 5.4.2.11
   3-Phosphoglycerate → 2-Phosphoglycerate  (chloroplast)
   Genes: ATBur_0_1G30440

24. D-phosphoglycerate 2,3-phosphomutase (R01518_EXP_1), EC 5.4.2.11
   2-Phosphoglycerate → 3-Phosphoglycerate  (chloroplast)
   Genes: ATBur_0_1G30440

25. D-phosphoglycerate 2,3-phosphomutase (reversible) (R01518_REV_EXP_2), EC 5.4.2.11
   3-Phosphoglycerate → 2-Phosphoglycerate  (chloroplast)
   Genes: ATBur_0_1G69980

26. D-phosphoglycerate 2,3-phosphomutase (R01518_EXP_2), EC 5.4.2.11
   2-Phosphoglycerate → 3-Phosphoglycerate  (chloroplast)
   Genes: ATBur_0_1G69980

27. alpha-D-Glucose 6-phosphate ketol-isomerase (reversible) (R02740_REV), EC 5.3.1.9
   D-Fructose 6-phosphate → alpha-D-Glucose 6-phosphate  (chloroplast)
   Genes: ATBur_0_4G31710

28. alpha-D-Glucose 6-phosphate ketol-isomerase (R02740), EC 5.3.1.9
   alpha-D-Glucose 6-phosphate → D-Fructose 6-phosphate  (chloroplast)
   Genes: ATBur_0_4G31710

Genes: ATBur_0_3G43060, ATBur_0_1G66150, ATBur_0_3G49330, ATBur_0_2G20880, ATBur_0_1G24940, ATBur_0_1G71390, ATBur_0_2G10110, ATBur_0_2G21050, ATBur_0_4G46120, ATBur_0_1G51190, ATBur_0_3G21650, ATBur_0_1G30440, ATBur_0_1G69980, ATBur_0_4G31710